AGORA2 Escherichia coli 2362 75: Inositol phosphate metabolism
Organism: Escherichia coli 2362 75
11 reactions and 10 genes.

- H2O + 1-phosphatidyl-1D-myo-inositol 3,4-bisphosphate(5-) => 1-phosphatidyl-1D-myo-inositol 3-phosphate(3-) + phosphate in the cytosol. 1-Phosphatidyl-1D-Myo-Inositol-3, 4-Bisphosphate 4-Phosphohydrolase (EC 3.1.3.66), encoded by EC236275_RS16205.
- H2O + 1-phosphatidyl-1D-myo-inositol 3,4-bisphosphate(5-) => 1-phosphatidyl-1D-myo-inositol 4-phosphate(3-) + phosphate in the cytosol. Phosphatidylinositol-3, 4, 5-Trisphosphate 3-Phosphatase (EC 3.1.3.67), encoded by WP_000106817.1.
- ATP + 1-phosphatidyl-1D-myo-inositol 4-phosphate(3-) <=> ADP + H+ + phosphatidylinositol 4,5-bisphosphate in the cytosol. ATP:1-phosphatidyl-1D-myo-inositol-4-phosphate 5-phosphotransferase, encoded by WP_000193393.1 or WP_000818618.1.
- H2O + 1-phosphatidyl-1D-myo-inositol 3,4,5-trisphosphate(7-) <=> phosphatidylinositol 4,5-bisphosphate + phosphate in the cytosol. Phosphatidylinositol-3,4,5-trisphosphate 3-phosphohydrolase, encoded by WP_000491487.1.
- H2O + 1D-myo-Inositol 1,3-bisphosphate => 1D-myo-inositol 1-phosphate(2-) + phosphate in the cytosol. Inositol-1, 3-Bisphosphate 3-Phosphatase (EC 3.1.3.64), encoded by WP_000106817.1.
- H2O + 1D-myo-inositol 1-phosphate(2-) => myo-inositol + phosphate in the cytosol. Myo-Inositol 1-Phosphatase (EC 3.1.3.25), encoded by EC236275_RS18145.
- ATP + 1D-myo-inositol 1,4,5-trisphosphate(6-) => ADP + H+ + 1D-myo-inositol 1,3,4,5-tetrakisphosphate(8-) in the cytosol. Inositol-1, 4, 5-Trisphosphate 3-Kinase, encoded by WP_000570553.1 or EC236275_RS02250.
- H2O + 1D-myo-Inositol 3,4-bisphosphate => 1D-myo-inositol 3-phosphate(2-) + phosphate in the cytosol. Inositol-3, 4-Bisphosphate 4-Phosphatase (EC 3.1.3.66), encoded by EC236275_RS16205.
- H2O + 1D-myo-inositol 3-phosphate(2-) => myo-inositol + phosphate in the cytosol. Myo-Inositol 3-Phosphatase (EC 3.1.3.25), encoded by EC236275_RS18145.
- H2O + 1D-myo-inositol 4-phosphate(2-) => myo-inositol + phosphate in the cytosol. Myo-Inositol 4-Phosphatase (EC 3.1.3.25), encoded by EC236275_RS18145.
- H2O + myo-inositol hexakisphosphate(12-) <=> myo-inositol 1,3,4,5,6-pentakisphosphate(10-) + phosphate in the cytosol. myo-Inositol-hexakisphosphate 6-phosphohydrolase, encoded by EC236275_RS15320 or WP_001132955.1.

Genes: EC236275_RS16205, WP_000106817.1, WP_000570553.1, EC236275_RS02250, EC236275_RS18145, EC236275_RS15320, WP_001132955.1, WP_000491487.1, WP_000193393.1, WP_000818618.1